Phospholipid Biosynthesis CL(16:0/16:1(9Z)/14:0/16:1(9Z)) (SMP0001311, PW001295)

Organism: Escherichia coli
Category: Metabolite Pathway / Metabolic

Reactions:
1. Dihydroxyacetone phosphate + Hydrogen Ion + NADPH => NADP + Glycerol 3-phosphate; catalysed by glycerol-3-phosphate dehydrogenase (aerobic) (gpsA); EC 1.1.1.94
2. Acyl carrier protein (acpP) + Glycerol 3-phosphate => Acyl carrier protein (acpP) + LPA(18:1(9Z)/0:0); catalysed by Glycerol-3-phosphate acyltransferase (plsB)
3. LPA(18:1(9Z)/0:0) + Stearoyl-CoA => Coenzyme A + DG(19:1(9Z)/18:1(9Z)/0:0); catalysed by 1-acyl-sn-glycerol-3-phosphate acyltransferase (plsC)
4. Cytidine triphosphate + Hydrogen Ion + DG(19:1(9Z)/18:1(9Z)/0:0) => CDP-DG(19:1(9Z)/18:1(9Z)) + Pyrophosphate; catalysed by Phosphatidate cytidylyltransferase (cdsA)
5. CDP-DG(19:1(9Z)/18:1(9Z)) + Glycerol 3-phosphate => Cytidine monophosphate + Hydrogen Ion + PGP(18:1(9Z)/18:1(9Z)); catalysed by CDP-diacylglycerol--glycerol-3-phosphate 3-phosphatidyltransferase (pgsA)
6. CDP-DG(19:1(9Z)/18:1(9Z)) + L-Serine => Cytidine monophosphate + Hydrogen Ion + PS(19:iso/18:1(9Z)); catalysed by CDP-diacylglycerol--serine O-phosphatidyltransferase (pssA)
7. Acyl carrier protein (acpP) + LPA(18:1(9Z)/0:0) => Acyl carrier protein (acpP) + DG(19:1(9Z)/18:1(9Z)/0:0); catalysed by 1-acyl-sn-glycerol-3-phosphate acyltransferase (plsC)
8. Octadecenoyl-CoA (N-C18:1CoA) + Glycerol 3-phosphate => Coenzyme A + LPA(18:1(9Z)/0:0); catalysed by Glycerol-3-phosphate acyltransferase (plsB)
9. Hydrogen ion + PS(16:0/14:0) => Carbon dioxide + PE(16:0/14:0); catalysed by Phosphatidylserine decarboxylase proenzyme (psd)
10. PGP(16:1(9Z)/16:1(9Z)) + Water => PG(16:1(9Z)/16:1(9Z)) + Phosphate; catalysed by phosphatidylglycerophosphatase (pgpB, pgpA)
11. PG(16:1(9Z)/16:1(9Z)) + PE(16:0/14:0) => Ethanolamine + CL(16:0/16:1(9Z)/14:0/16:1(9Z)); catalysed by cardiolipin synthase c (clsC)

Linked pathways:
glycolysis and pyruvate dehydrogenase (SMP00807)

Proteins:
1-acyl-sn-glycerol-3-phosphate acyltransferase (plsC, P26647); Glycerol-3-phosphate dehydrogenase [NAD(P)+] (gpsA, P0A6S7); Phosphatidylglycerophosphatase A (pgpA, P18200); CDP-diacylglycerol--serine O-phosphatidyltransferase (pssA, P23830); Acyl carrier protein (acpP, P0A6A8); Glycerol-3-phosphate acyltransferase (plsB, P0A7A7); CDP-diacylglycerol--glycerol-3-phosphate 3-phosphatidyltransferase (pgsA, P0ABF8); cardiolipin synthase c (clsC, P75919); Phosphatidate cytidylyltransferase (cdsA, P0ABG1); Phosphatidylserine decarboxylase proenzyme (psd, P0A8K1); Phosphatidylglycerophosphatase B (pgpB, P0A924)

Metabolites:
CDP-DG(19:1(9Z)/18:1(9Z)); CL(16:0/16:1(9Z)/14:0/16:1(9Z)); Carbon dioxide; Coenzyme A; Cytidine monophosphate; Cytidine triphosphate; DG(19:1(9Z)/18:1(9Z)/0:0); Dihydroxyacetone phosphate; Ethanolamine; Glycerol 3-phosphate; Hydrogen Ion; Hydrogen ion; L-Serine; LPA(18:1(9Z)/0:0); NADP; NADPH; Octadecenoyl-CoA (N-C18:1CoA); PE(16:0/14:0); PG(16:1(9Z)/16:1(9Z)); PGP(16:1(9Z)/16:1(9Z)); PGP(18:1(9Z)/18:1(9Z)); PS(16:0/14:0); PS(19:iso/18:1(9Z)); Phosphate; Pyrophosphate; Stearoyl-CoA; Water

Summary:
Phospholipids are membrane components in E. coli. The major phospholipids of E. coli are phosphatidylethanolamine, phosphatidylglycerol, and cardiolipin. All phospholipids contain sn-glycerol-3-phosphate esterified with fatty acids at the sn-1 and sn-2 positions. The reaction starts from a glycerone phosphate (dihydroxyacetone phosphate) produced in glycolysis. The glycerone phosphate is transformed into an sn-glycerol 3-phosphate (glycerol 3 phosphate) by NADPH-driven glycerol-3-phosphate dehydrogenase. sn-Glycerol 3-phosphate is transformed to a 1-acyl-sn-glycerol 3-phosphate (lysophosphatidic acid). This can be achieved by an sn-glycerol-3-phosphate acyltransferase that interacts either with a long-chain acyl-CoA or with an acyl-[acp]. The 1-acyl-sn-glycerol 3-phosphate is transformed into a 1,2-diacyl-sn-glycerol 3-phosphate (phosphatidic acid) through a 1-acylglycerol-3-phosphate O-acyltransferase. This compound is then converted into a CPD-diacylglycerol through a CTP phosphatidate cytididyltransferase. CPD-diacylglycerol can be transformed either into an L-1-phosphatidylserine or an L-1-phosphatidylglycerol-phosphate through a phosphatidylserine synthase or a phosphatidylglycerophosphate synthase, respectively. The L-1-phosphatidylserine transforms into L-1-phosphatidylethanolamine through a phosphatidylserine decarboxylase. On the other hand, L-1-phosphatidylglycerol-phosphate gets transformed into an L-1-phosphatidyl-glycerol through a phosphatidylglycerophosphatase. These 2 products combine to produce a cardiolipin and an ethanolamine. The L-1 phosphatidyl-glycerol can also interact with cardiolipin synthase resulting in a glycerol and a cardiolipin.

References:
PMID 26443744, PMID 8041620, PMID 9278503, PMID 16738553, PMID 10074094, PMID 6251087, PMID 6997313, PMID 1557036, PMID 2995358, PMID 2002065, PMID 9205837, PMID 3042771, PMID 7610040, PMID 3003065, PMID 8195097, PMID 9097040, PMID 2846511, PMID 8940025